A KEGG organism pathway
Organism: Streptomyces avermitilis (Prokaryotes > Bacteria > Actinomycetota > Streptomyces) (part 9 of 9)
Genes are placed on KEGG's reference pathway by orthology. The organism may not use every step.

Further reactions:
- Pyridoxal <=> Pyridoxine. Pyridoxine + NADP+ <=> Pyridoxal + NADPH + H+ (R01708, EC 1.1.1.65). Catalysed by pyridoxine 4-dehydrogenase: SAVERM_1172.
- Pyridoxal <=> Pyridoxamine. Pyridoxamine + H2O + Oxygen <=> Pyridoxal + Ammonia + Hydrogen peroxide (R01710, EC 1.4.3.5). Catalysed by pyridoxamine 5'-phosphate oxidase: pdxH2, pdxH1.
- Pyridoxal <=> Pyridoxine. Pyridoxine + Oxygen <=> Pyridoxal + Hydrogen peroxide (R01711, EC 1.4.3.5). Catalysed by pyridoxamine 5'-phosphate oxidase: pdxH2, pdxH1.
- (R)-S-Lactoylglutathione <=> (R)-Lactate. (R)-S-Lactoylglutathione + H2O <=> Glutathione + (R)-Lactate (R01736, EC 3.1.2.6). Catalysed by hydroxyacylglutathione hydrolase: SAVERM_6843.
- Quinate <=> 3-Dehydroquinate. Quinate + NAD+ <=> 3-Dehydroquinate + NADH + H+ (R01872, EC 1.1.1.24). Catalysed by quinate/shikimate dehydrogenase (NAD+): aroE2.
- D-Glucosamine <=> D-Glucosaminide. D-Glucosamine + D-Glucosaminide <=> D-Glucosaminide + H2O (R01966, EC 3.2.1.165). Catalysed by exo-1,4-beta-D-glucosaminidase: csxA (SAVERM_1223).
- O-Acetyl-L-homoserine <=> L-Homocysteine. O-Acetyl-L-homoserine + Thiosulfate + Thioredoxin + H+ <=> L-Homocysteine + Sulfite + Thioredoxin disulfide + Acetate (R02026). Catalysed by cystathionine gamma-synthase: metB.
- Imidazole-4-acetaldehyde <=> Imidazole-4-acetate. Imidazole-4-acetaldehyde + NAD+ + H2O <=> Imidazole-4-acetate + NADH + H+ (R04065, EC 1.2.1.3). Catalysed by aldehyde dehydrogenase (NAD+): aldH, SAVERM_2579, SAVERM_3347, SAVERM_4650, SAVERM_5852, SAVERM_6595.
- Mannitol <=> D-Mannitol 1-phosphate. D-Mannitol 1-phosphate + H2O <=> Mannitol + Orthophosphate (R02167, EC 3.1.3.22). Catalysed by mannitol-1-/sugar-/sorbitol-6-phosphatase: SAVERM_5829, SAVERM_714.
- Nicotinamide-beta-riboside <=> Nicotinamide. Nicotinamide-beta-riboside + Orthophosphate <=> Nicotinamide + alpha-D-Ribose 1-phosphate (R02294, EC 2.4.2.1). Catalysed by purine-nucleoside phosphorylase: deoD.
- Nicotinamide-beta-riboside <=> Nicotinamide D-ribonucleotide. Nicotinamide D-ribonucleotide + H2O <=> Nicotinamide-beta-riboside + Orthophosphate (R02323, EC 3.1.3.5). Catalysed by 5'-nucleotidase: ushA; 5'-nucleotidase: nagD.
- Nicotinamide D-ribonucleotide <=> NAD+. NAD+ + H2O <=> AMP + Nicotinamide D-ribonucleotide (R00103, EC 3.6.1.22). Catalysed by NAD+ diphosphatase: SAVERM_3074.
- Nicotinamide D-ribonucleotide <=> NAD+. ATP + Nicotinamide D-ribonucleotide <=> Diphosphate + NAD+ (R00137, EC 2.7.7.18). Catalysed by nicotinate-nucleotide adenylyltransferase: nadD.
- Nicotinamide D-ribonucleotide <=> Nicotinate D-ribonucleotide. Nicotinamide D-ribonucleotide + H2O <=> Nicotinate D-ribonucleotide + Ammonia (R02322, EC 3.5.1.42). Catalysed by nicotinamide-nucleotide amidase: cinA (SAVERM_2506).
- L-Rhamnose <=> L-Rhamnulose (R02437, EC 5.3.1.14). Catalysed by L-rhamnose isomerase / sugar isomerase: SAVERM_7415.
- L-Rhamnulose <=> L-Rhamnulose 1-phosphate. ATP + L-Rhamnulose <=> ADP + L-Rhamnulose 1-phosphate (R03014, EC 2.7.1.5). Catalysed by rhamnulokinase: rhaB.
- Deoxycytidine <=> Deoxyuridine. Deoxycytidine + H2O <=> Deoxyuridine + Ammonia (R02485, EC 3.5.4.5). Catalysed by cytidine deaminase: cdd2.
- Deoxyuridine <=> dUMP. ATP + Deoxyuridine <=> ADP + dUMP (R02099, EC 2.7.1.21). Catalysed by thymidine kinase: tdk.
- Deoxyuridine <=> dUMP. dUMP + H2O <=> Deoxyuridine + Orthophosphate (R02102, EC 3.1.3.5). Catalysed by 5'-nucleotidase: ushA; 5'-nucleotidase: nagD.
- Deoxyuridine <=> Uracil. Deoxyuridine + Orthophosphate <=> Uracil + 2-Deoxy-D-ribose 1-phosphate (R02484, EC 2.4.2.3, 2.4.2.4, 2.4.2.1). Catalysed by uridine phosphorylase: udp; thymidine phosphorylase: deoA; purine-nucleoside phosphorylase: deoD.
- (R)-S-Lactoylglutathione <=> Methylglyoxal. (R)-S-Lactoylglutathione <=> Glutathione + Methylglyoxal (R02530, EC 4.4.1.5). Catalysed by lactoylglutathione lyase: gloA (SAVERM_5402).
- beta-D-Fructose 6-phosphate <=> alpha-D-Glucose 6-phosphate. alpha-D-Glucose 6-phosphate <=> beta-D-Fructose 6-phosphate (R02740, EC 5.3.1.9). Catalysed by glucose-6-phosphate isomerase: pgi1, pgi2.
- 2-Deoxy-D-ribose 5-phosphate <=> D-Glyceraldehyde 3-phosphate. 2-Deoxy-D-ribose 5-phosphate <=> D-Glyceraldehyde 3-phosphate + Acetaldehyde (R01066, EC 4.1.2.4). Catalysed by deoxyribose-phosphate aldolase: deoC (SAVERM_3346).
- 2-Deoxy-D-ribose 5-phosphate <=> Deoxyribose. 2-Deoxy-D-ribose 5-phosphate + ADP <=> Deoxyribose + ATP (R02750, EC 2.7.1.15). Catalysed by ribokinase: rbsK.
- 3-Oxoacyl-[acyl-carrier protein] <=> (3R)-3-Hydroxyacyl-[acyl-carrier protein]. (3R)-3-Hydroxyacyl-[acyl-carrier protein] + NADP+ <=> 3-Oxoacyl-[acyl-carrier protein] + NADPH + H+ (R02767, EC 1.1.1.100). Catalysed by 3-oxoacyl-[acyl-carrier protein] reductase: SAVERM_2370, pks9-7, fabG3, fabG4, SAVERM_6197, SAVERM_6435, fabG7, fabG8, fabG9.
- (3R)-3-Hydroxyacyl-[acyl-carrier protein] <=> trans-2,3-Dehydroacyl-[acyl-carrier protein]. (3R)-3-Hydroxyacyl-[acyl-carrier protein] <=> trans-2,3-Dehydroacyl-[acyl-carrier protein] + H2O (R10208, EC 4.2.1.59). Catalysed by 3-hydroxyacyl-[acyl-carrier-protein] dehydratase: fabA.
- UDP-N-acetylmuramoyl-L-alanine <=> UDP-N-acetylmuramoyl-L-alanyl-D-glutamate. ATP + UDP-N-acetylmuramoyl-L-alanine + D-Glutamate <=> ADP + Orthophosphate + UDP-N-acetylmuramoyl-L-alanyl-D-glutamate (R02783, EC 6.3.2.9). Catalysed by UDP-N-acetylmuramoylalanine--D-glutamate ligase: murD (SAVERM_6120).
- UDP-N-acetylmuramoyl-L-alanyl-gamma-D-glutamyl-L-lysine <=> UDPMurNAc(oyl-L-Ala-D-gamma-Glu-L-Lys-D-Ala-D-Ala). ATP + UDP-N-acetylmuramoyl-L-alanyl-gamma-D-glutamyl-L-lysine + D-Alanyl-D-alanine <=> ADP + Orthophosphate + UDPMurNAc(oyl-L-Ala-D-gamma-Glu-L-Lys-D-Ala-D-Ala) (R04573, EC 6.3.2.10). Catalysed by UDP-N-acetylmuramoyl-tripeptide--D-alanyl-D-alanine ligase: murF.
- UDPMurNAc(oyl-L-Ala-D-gamma-Glu-L-Lys-D-Ala-D-Ala) <=> MurAc(oyl-L-Ala-D-gamma-Glu-L-Lys-D-Ala-D-Ala)-diphospho-undecaprenol. UDPMurNAc(oyl-L-Ala-D-gamma-Glu-L-Lys-D-Ala-D-Ala) + di-trans,poly-cis-Undecaprenyl phosphate <=> UMP + MurAc(oyl-L-Ala-D-gamma-Glu-L-Lys-D-Ala-D-Ala)-diphospho-undecaprenol (R05629, EC 2.7.8.13). Catalysed by phospho-N-acetylmuramoyl-pentapeptide-transferase: murX.
- MurAc(oyl-L-Ala-D-gamma-Glu-L-Lys-D-Ala-D-Ala)-diphospho-undecaprenol <=> Undecaprenyl-diphospho-N-acetylmuramoyl-(N-acetylglucosamine)-L-alanyl-gamma-D-glutamyl-L-lysyl-D-alanyl-D-alanine. MurAc(oyl-L-Ala-D-gamma-Glu-L-Lys-D-Ala-D-Ala)-diphospho-undecaprenol + UDP-N-acetyl-alpha-D-glucosamine <=> Undecaprenyl-diphospho-N-acetylmuramoyl-(N-acetylglucosamine)-L-alanyl-gamma-D-glutamyl-L-lysyl-D-alanyl-D-alanine + UDP (R05662, EC 2.4.1.227). Catalysed by UDP-N-acetylglucosamine--N-acetylmuramyl-(pentapeptide) pyrophosphoryl-undecaprenol N-acetylglucosamine transferase: murG.
- Undecaprenyl-diphospho-N-acetylmuramoyl-(N-acetylglucosamine)-L-alanyl-gamma-D-glutamyl-L-lysyl-D-alanyl-D-alanine <=> Undecaprenyl-diphospho-N-acetylmuramoyl-(N-acetylglucosamine)-L-alanyl-D-isoglutaminyl-L-lysyl-D-alanyl-D-alanine. ATP + Undecaprenyl-diphospho-N-acetylmuramoyl-(N-acetylglucosamine)-L-alanyl-gamma-D-glutamyl-L-lysyl-D-alanyl-D-alanine + Ammonia <=> ADP + Orthophosphate + Undecaprenyl-diphospho-N-acetylmuramoyl-(N-acetylglucosamine)-L-alanyl-D-isoglutaminyl-L-lysyl-D-alanyl-D-alanine (R05030, EC 6.3.5.13). Catalysed by lipid II isoglutaminyl synthase (glutamine-hydrolysing): cobQ2 (SAVERM_7124); lipid II isoglutaminyl synthase (glutamine-hydrolysing): SAVERM_7125.
- XTP <=> Xanthosine 5'-phosphate. XTP + H2O <=> Xanthosine 5'-phosphate + Diphosphate (R02720, EC 3.6.1.66). Catalysed by XTP/dITP diphosphohydrolase: SAVERM_5172.
- Pantetheine <=> Pantetheine 4'-phosphate. ATP + Pantetheine <=> ADP + Pantetheine 4'-phosphate (R02971, EC 2.7.1.33). Catalysed by type I pantothenate kinase: coaA; type III pantothenate kinase: SAVERM_4690.
- 3-Mercaptolactate <=> Mercaptopyruvate. 3-Mercaptolactate + NAD+ <=> Mercaptopyruvate + NADH + H+ (R03104, EC 1.1.1.27). Catalysed by L-lactate dehydrogenase: ldhA.
- UDP-N-acetylmuramoyl-L-alanine <=> UDP-N-acetylmuramate. ATP + UDP-N-acetylmuramate + L-Alanine <=> ADP + Orthophosphate + UDP-N-acetylmuramoyl-L-alanine (R03193, EC 6.3.2.8). Catalysed by UDP-N-acetylmuramate--alanine ligase: murC (SAVERM_2205).
- O-Acetyl-L-homoserine <=> L-Cystathionine. O-Acetyl-L-homoserine + L-Cysteine <=> L-Cystathionine + Acetate (R03217, EC 2.5.1.48). Catalysed by cystathionine gamma-synthase: metB.
- 4-Trimethylammoniobutanal <=> 4-Trimethylammoniobutanoate. 4-Trimethylammoniobutanal + NAD+ + H2O <=> 4-Trimethylammoniobutanoate + NADH + H+ (R03283, EC 1.2.1.3). Catalysed by aldehyde dehydrogenase (NAD+): aldH, SAVERM_2579, SAVERM_3347, SAVERM_4650, SAVERM_5852, SAVERM_6595.
- 2-Carboxy-2,5-dihydro-5-oxofuran-2-acetate <=> 3-Carboxy-cis,cis-muconate (R03307, EC 5.5.1.2). Catalysed by 3-carboxy-cis,cis-muconate cycloisomerase: pcaB (SAVERM_1705).
- 3-Carboxy-cis,cis-muconate <=> 3,4-Dihydroxybenzoate. 3,4-Dihydroxybenzoate + Oxygen <=> 3-Carboxy-cis,cis-muconate (R01631, EC 1.13.11.3). Catalysed by protocatechuate 3,4-dioxygenase, alpha subunit: pcaG (SAVERM_1704); protocatechuate 3,4-dioxygenase, beta subunit: pcaH (SAVERM_1703).
- 2-Carboxy-2,5-dihydro-5-oxofuran-2-acetate <=> 2-Oxo-2,3-dihydrofuran-5-acetate. 2-Carboxy-2,5-dihydro-5-oxofuran-2-acetate <=> 2-Oxo-2,3-dihydrofuran-5-acetate + CO2 (R03470, EC 4.1.1.44). Catalysed by 4-carboxymuconolactone decarboxylase: SAVERM_6757; 3-oxoadipate enol-lactonase / 4-carboxymuconolactone decarboxylase: pcaL1, pcaL2.
- 2',3'-Cyclic AMP <=> 3'-AMP. 2',3'-Cyclic AMP + H2O <=> 3'-AMP (R03537, EC 3.1.4.16). Catalysed by 2',3'-cyclic-nucleotide 2'-phosphodiesterase / 3'-nucleotidase: cpdB (SAVERM_6215).
- 3'-AMP <=> Adenosine. 3'-AMP + H2O <=> Adenosine + Orthophosphate (R01562, EC 3.1.3.6). Catalysed by 2',3'-cyclic-nucleotide 2'-phosphodiesterase / 3'-nucleotidase: cpdB.
- 2',3'-Cyclic UMP <=> 3'-UMP. 2',3'-Cyclic UMP + H2O <=> 3'-UMP (R03538, EC 3.1.4.16). Catalysed by 2',3'-cyclic-nucleotide 2'-phosphodiesterase / 3'-nucleotidase: cpdB.
- 3'-UMP <=> Uridine. 3'-UMP + H2O <=> Uridine + Orthophosphate (R01877, EC 3.1.3.6). Catalysed by 2',3'-cyclic-nucleotide 2'-phosphodiesterase / 3'-nucleotidase: cpdB.
- Carbamate <=> Carbamoyl phosphate. ATP + Carbamate <=> ADP + Carbamoyl phosphate (R01395, EC 6.3.5.5). Catalysed by carbamoyl-phosphate synthase large subunit: carB; carbamoyl-phosphate synthase small subunit: carA.
- D-Allose 6-phosphate <=> D-Allulose 6-phosphate (R09030, EC 5.3.1.6). Catalysed by ribose 5-phosphate isomerase B: rpiB1, rpiB2.
- L-Selenocysteine <=> L-Alanine + Hydrogen selenide. L-Selenocysteine + Reduced acceptor <=> Hydrogen selenide + L-Alanine + Acceptor (R03599, EC 4.4.1.16). Catalysed by cysteine desulfurase / selenocysteine lyase: egtE (SAVERM_6329).
- 5,6-Dihydroxyindole <=> Indole-5,6-quinone. 2 5,6-Dihydroxyindole + Oxygen <=> 2 Indole-5,6-quinone + 2 H2O (R04884, EC 1.14.18.1). Catalysed by tyrosinase: melC2, melC2-2.
- 2-Dehydro-3-deoxy-L-fuconate <=> L-Fuconate. L-Fuconate <=> 2-Dehydro-3-deoxy-L-fuconate + H2O (R03688, EC 4.2.1.68). Catalysed by L-fuconate dehydratase: SAVERM_7282.
- Aminoacetone <=> Methylglyoxal. Aminoacetone + H2O + Oxygen <=> Methylglyoxal + Ammonia + Hydrogen peroxide (R02529, EC 1.4.3.21). Catalysed by primary-amine oxidase: SAVERM_2149.
- Phylloquinone <=> Phylloquinol. Phylloquinone + NADH + H+ <=> Phylloquinol + NAD+ (R03816, EC 1.6.5.2). Catalysed by NAD(P)H dehydrogenase (quinone): wrbA; NAD(P)H dehydrogenase (quinone): SAVERM_4874, SAVERM_883.
- Glutaminyl-tRNA <=> L-Glutamyl-tRNA(Gln). Glutaminyl-tRNA + L-Glutamate + Orthophosphate + ADP <=> L-Glutamyl-tRNA(Gln) + L-Glutamine + ATP + H2O (R03905, EC 6.3.5.7). Catalysed by aspartyl-tRNA(Asn)/glutamyl-tRNA(Gln) amidotransferase subunit A: gatA (SAVERM_2745), SAVERM_5232; aspartyl-tRNA(Asn)/glutamyl-tRNA(Gln) amidotransferase subunit B: gatB (SAVERM_2743); aspartyl-tRNA(Asn)/glutamyl-tRNA(Gln) amidotransferase subunit C: gatC (SAVERM_2746).
- 2',3'-Cyclic CMP <=> 3'-CMP. 2',3'-Cyclic CMP + H2O <=> 3'-CMP (R03929, EC 3.1.4.16). Catalysed by 2',3'-cyclic-nucleotide 2'-phosphodiesterase / 3'-nucleotidase: cpdB.
- 3'-CMP <=> Cytidine. 3'-CMP + H2O <=> Cytidine + Orthophosphate (R02370, EC 3.1.3.6). Catalysed by 2',3'-cyclic-nucleotide 2'-phosphodiesterase / 3'-nucleotidase: cpdB.
- 3-Hydroxyisovaleryl-CoA <=> 3-Methylcrotonyl-CoA. 3-Hydroxyisovaleryl-CoA <=> 3-Methylcrotonyl-CoA + H2O (R04137, EC 4.2.1.17). Catalysed by enoyl-CoA hydratase: echA4, echA8, echA12, echA13, echA3, echA15; 3-hydroxyacyl-CoA dehydrogenase / enoyl-CoA hydratase / 3-hydroxybutyryl-CoA epimerase: fadB1.
- Globoside <=> alpha-D-Galactosyl-(1->4)-beta-D-galactosyl-(1->4)-beta-D-glucosyl-(1<->1)-ceramide. alpha-D-Galactosyl-(1->4)-beta-D-galactosyl-(1->4)-beta-D-glucosyl-(1<->1)-ceramide + N-Acetyl-D-galactosamine <=> Globoside + H2O (R04184, EC 3.2.1.52). Catalysed by hexosaminidase: nagZ2, nagZ3, nagZ4.
- alpha-D-Galactosyl-(1->4)-beta-D-galactosyl-(1->4)-beta-D-glucosyl-(1<->1)-ceramide <=> Lactosylceramide. alpha-D-Galactosyl-(1->4)-beta-D-galactosyl-(1->4)-beta-D-glucosyl-(1<->1)-ceramide + H2O <=> D-Galactose + Lactosylceramide (R03618, EC 3.2.1.22). Catalysed by alpha-galactosidase: agaB1, agaB2, agaB3.
- (2S,3S)-3-Hydroxy-2-methylbutanoyl-CoA <=> 2-Methylacetoacetyl-CoA. (2S,3S)-3-Hydroxy-2-methylbutanoyl-CoA + NAD+ <=> 2-Methylacetoacetyl-CoA + NADH + H+ (R04203, EC 1.1.1.35). Catalysed by 3-hydroxyacyl-CoA dehydrogenase / enoyl-CoA hydratase / 3-hydroxybutyryl-CoA epimerase: fadB1.
- (2S,3S)-3-Hydroxy-2-methylbutanoyl-CoA <=> 2-Methylbut-2-enoyl-CoA. (2S,3S)-3-Hydroxy-2-methylbutanoyl-CoA <=> 2-Methylbut-2-enoyl-CoA + H2O (R04204, EC 4.2.1.17). Catalysed by enoyl-CoA hydratase: echA4, echA8, echA12, echA13, echA3, echA15; 3-hydroxyacyl-CoA dehydrogenase / enoyl-CoA hydratase / 3-hydroxybutyryl-CoA epimerase: fadB1.
- 2-Methylbut-2-enoyl-CoA <=> (S)-2-Methylbutanoyl-CoA. (S)-2-Methylbutanoyl-CoA + Acceptor <=> 2-Methylbut-2-enoyl-CoA + Reduced acceptor (R03172, EC 1.3.8.5, 1.3.8.7). Catalysed by acyl-CoA dehydrogenase: fadE15, fadE10, fadE17; short-chain 2-methylacyl-CoA dehydrogenase: fadE4.
- (1E)-4-Oxobut-1-ene-1,2,4-tricarboxylate <=> (1E,3E)-4-Hydroxybuta-1,3-diene-1,2,4-tricarboxylate (R07839, EC 5.3.2.8). Catalysed by 4-oxalomesaconate tautomerase: SAVERM_1616.
- O-1-Alk-1-enyl-2-acyl-sn-glycero-3-phosphoethanolamine <=> 1-Alkenyl-2-acylglycerol. O-1-Alk-1-enyl-2-acyl-sn-glycero-3-phosphoethanolamine + H2O <=> 1-Alkenyl-2-acylglycerol + Ethanolamine phosphate (R07381, EC 3.1.4.3). Catalysed by phospholipase C: plcA.
- 4-Carboxy-4-hydroxy-2-oxoadipate <=> (1E)-4-Oxobut-1-ene-1,2,4-tricarboxylate. 4-Carboxy-4-hydroxy-2-oxoadipate <=> (1E)-4-Oxobut-1-ene-1,2,4-tricarboxylate + H2O (R04478, EC 4.2.1.83). Catalysed by 4-oxalomesaconate hydratase: SAVERM_1618.
- N-Acetyl-D-galactosaminyl-(N-acetylneuraminyl)-D-galactosyl-D-glucosylceramide <=> GM3. N-Acetyl-D-galactosaminyl-(N-acetylneuraminyl)-D-galactosyl-D-glucosylceramide + H2O <=> GM3 + N-Acetyl-D-galactosamine (R04586, EC 3.2.1.52). Catalysed by hexosaminidase: nagZ2, nagZ3, nagZ4.
- GM3 <=> Lactosylceramide. Lactosylceramide + N-Acetylneuraminate <=> GM3 + H2O (R03491, EC 3.2.1.18). Catalysed by sialidase-1: neuA1, neuA2, neuA3.
- 3-(3-Hydroxyphenyl)propanoic acid <=> 3-(2,3-Dihydroxyphenyl)propanoate. 3-(3-Hydroxyphenyl)propanoic acid + Oxygen + NADH + H+ <=> 3-(2,3-Dihydroxyphenyl)propanoate + H2O + NAD+ (R06786, EC 1.14.13.127). Catalysed by 3-(3-hydroxy-phenyl)propionate hydroxylase: mhpA.
- Phenylpropanoate <=> cis-3-(Carboxy-ethyl)-3,5-cyclo-hexadiene-1,2-diol. Phenylpropanoate + Oxygen + NADH + H+ <=> cis-3-(Carboxy-ethyl)-3,5-cyclo-hexadiene-1,2-diol + NAD+ (R06782, EC 1.14.12.19). Catalysed by 3-phenylpropionate/trans-cinnamate dioxygenase ferredoxin reductase component: fprD, fprE; 3-phenylpropionate/trans-cinnamate dioxygenase ferredoxin component: hcaC1, hcaC2.
- 5-Hydroxyindoleacetaldehyde <=> 5-Hydroxyindoleacetate. 5-Hydroxyindoleacetaldehyde + NAD+ + H2O <=> 5-Hydroxyindoleacetate + H+ + NADH (R04903, EC 1.2.1.3). Catalysed by aldehyde dehydrogenase (NAD+): aldH, SAVERM_2579, SAVERM_3347, SAVERM_4650, SAVERM_5852, SAVERM_6595.
- Se-Methyl-L-selenocysteine <=> Methaneselenol. Se-Methyl-L-selenocysteine + H2O <=> Pyruvate + Ammonia + Methaneselenol (R09366, EC 4.4.1.1). Catalysed by cystathionine gamma-lyase: cysA.
- L-Selenocysteine <=> L-Selenocystathionine. O-Phosphorylhomoserine + L-Selenocysteine <=> L-Selenocystathionine + Orthophosphate (R04944, EC 2.5.1.48). Catalysed by cystathionine gamma-synthase: metB.
- Selenohomocysteine <=> L-Selenomethionine. Selenohomocysteine + 5-Methyltetrahydropteroyltri-L-glutamate <=> L-Selenomethionine + Tetrahydropteroyltri-L-glutamate (R09365, EC 2.1.1.13, 2.1.1.14). Catalysed by 5-methyltetrahydrofolate--homocysteine methyltransferase: metH; 5-methyltetrahydropteroyltriglutamate--homocysteine methyltransferase: metE.
- L-Selenomethionine <=> Methaneselenol. L-Selenomethionine + H2O <=> Methaneselenol + Ammonia + 2-Oxobutanoate (R04770, EC 4.4.1.1, 4.4.1.11). Catalysed by cystathionine gamma-lyase: cysA; methionine-gamma-lyase: mgl.
- L-Selenomethionine <=> Selenomethionyl-tRNA(Met). ATP + L-Selenomethionine + tRNA(Met) <=> AMP + Diphosphate + Selenomethionyl-tRNA(Met) (R04773, EC 6.1.1.10). Catalysed by methionyl-tRNA synthetase: metS (SAVERM_4403).
- L-Selenocysteine <=> L-Selenocystathionine. O-Succinyl-L-homoserine + L-Selenocysteine <=> L-Selenocystathionine + Succinate (R04946, EC 2.5.1.48). Catalysed by cystathionine gamma-synthase: metB.
- GA2 <=> Lactosylceramide. GA2 + H2O <=> Lactosylceramide + N-Acetyl-D-galactosamine (R03492, EC 3.2.1.52). Catalysed by hexosaminidase: nagZ2, nagZ3, nagZ4.
- 2',3'-Cyclic GMP <=> Guanosine 3'-phosphate. 2',3'-Cyclic GMP + H2O <=> Guanosine 3'-phosphate (R05135, EC 3.1.4.16). Catalysed by 2',3'-cyclic-nucleotide 2'-phosphodiesterase / 3'-nucleotidase: cpdB.
- Guanosine 3'-phosphate <=> Guanosine. Guanosine 3'-phosphate + H2O <=> Guanosine + Orthophosphate (R02148, EC 3.1.3.6). Catalysed by 2',3'-cyclic-nucleotide 2'-phosphodiesterase / 3'-nucleotidase: cpdB.
- trans-3-Chloroacrylic acid <=> trans-3-Chloroallyl aldehyde. trans-3-Chloroallyl aldehyde + H2O <=> trans-3-Chloroacrylic acid + 2 H+ (R05237, EC 1.2.1.3). Catalysed by aldehyde dehydrogenase (NAD+): aldH, SAVERM_2579, SAVERM_3347, SAVERM_4650, SAVERM_5852, SAVERM_6595.
- trans-3-Chloroallyl aldehyde <=> trans-3-Chloro-2-propene-1-ol. trans-3-Chloro-2-propene-1-ol + NAD+ <=> trans-3-Chloroallyl aldehyde + NADH + H+ (R05233, EC 1.1.1.1). Catalysed by alcohol dehydrogenase: adhA2, SAVERM_7169; S-(hydroxymethyl)glutathione dehydrogenase / alcohol dehydrogenase: SAVERM_5871; alcohol dehydrogenase, propanol-preferring: adhA1.
- trans-3-Chloro-2-propene-1-ol <=> trans-1,3-Dichloropropene. trans-1,3-Dichloropropene + H2O <=> trans-3-Chloro-2-propene-1-ol + Hydrochloric acid (R05367, EC 3.8.1.5). Catalysed by haloalkane dehalogenase: SAVERM_4779.
- cis-3-Chloroacrylic acid <=> cis-3-Chloroallyl aldehyde. cis-3-Chloroallyl aldehyde + H2O <=> cis-3-Chloroacrylic acid + 2 H+ (R05238, EC 1.2.1.3). Catalysed by aldehyde dehydrogenase (NAD+): aldH, SAVERM_2579, SAVERM_3347, SAVERM_4650, SAVERM_5852, SAVERM_6595.
- cis-3-Chloroallyl aldehyde <=> cis-3-Chloro-2-propene-1-ol. cis-3-Chloro-2-propene-1-ol + NAD+ <=> cis-3-Chloroallyl aldehyde + NADH + H+ (R05234, EC 1.1.1.1). Catalysed by alcohol dehydrogenase: adhA2, SAVERM_7169; S-(hydroxymethyl)glutathione dehydrogenase / alcohol dehydrogenase: SAVERM_5871; alcohol dehydrogenase, propanol-preferring: adhA1.
- cis-3-Chloro-2-propene-1-ol <=> cis-1,3-Dichloropropene. cis-1,3-Dichloropropene + H2O <=> cis-3-Chloro-2-propene-1-ol + Hydrochloric acid (R05368, EC 3.8.1.5). Catalysed by haloalkane dehalogenase: SAVERM_4779.
- Chloroacetic acid <=> Chloroacetaldehyde. Chloroacetaldehyde + NAD+ + H2O <=> Chloroacetic acid + NADH + H+ (R05286, EC 1.2.1.3). Catalysed by aldehyde dehydrogenase (NAD+): aldH, SAVERM_2579, SAVERM_3347, SAVERM_4650, SAVERM_5852, SAVERM_6595.
- 2-Chloroethanol <=> 1,2-Dichloroethane. 1,2-Dichloroethane + H2O <=> 2-Chloroethanol + Hydrochloric acid (R05284, EC 3.8.1.5). Catalysed by haloalkane dehalogenase: SAVERM_4779.
- Chloroacetic acid <=> Glycolate. Chloroacetic acid + H2O <=> Glycolate + Hydrochloric acid (R05287, EC 3.8.1.2). Catalysed by 2-haloacid dehalogenase: SAVERM_737.
- Adipate semialdehyde <=> Adipate. Adipate semialdehyde + NADP+ + H2O <=> Adipate + NADPH + H+ (R05099, EC 1.2.1.4). Catalysed by NADP-dependent aldehyde dehydrogenase: SAVERM_6389.
- cis-2-Chloro-4-carboxymethylenebut-2-en-1,4-olide <=> 2-Chloromaleylacetate. cis-2-Chloro-4-carboxymethylenebut-2-en-1,4-olide + H2O <=> 2-Chloromaleylacetate (R05511, EC 3.1.1.45). Catalysed by carboxymethylenebutenolidase: SAVERM_5965.
- Cobalt-precorrin 3 <=> Cobalt-precorrin 4. Cobalt-precorrin 3 + S-Adenosyl-L-methionine <=> Cobalt-precorrin 4 + S-Adenosyl-L-homocysteine (R05809, EC 2.1.1.131). Catalysed by cobalt-precorrin 5A hydrolase / cobalt-factor III methyltransferase / precorrin-3B C17-methyltransferase: cobJ.
- L-Allothreonine <=> Glycine. L-Allothreonine <=> Glycine + Acetaldehyde (R06171, EC 4.1.2.48). Catalysed by threonine aldolase: ltaA.
- 4-Fluoromuconolactone <=> 2-Maleylacetate. 4-Fluoromuconolactone + H2O <=> 2-Maleylacetate + Hydrofluoric acid (R08121, EC 3.1.1.45). Catalysed by carboxymethylenebutenolidase: SAVERM_5965.
- 1D-chiro-Inositol <=> 1-Keto-D-chiro-inositol. 1D-chiro-Inositol + NAD+ <=> 1-Keto-D-chiro-inositol + NADH + H+ (R09951, EC 1.1.1.369). Catalysed by myo-inositol 2-dehydrogenase / D-chiro-inositol 1-dehydrogenase: iolG1, SAVERM_1985, iolG2.
- Linamarin <=> Acetone cyanohydrin. Linamarin + H2O <=> Acetone cyanohydrin + beta-D-Glucose (R10040, EC 3.2.1.21). Catalysed by beta-glucosidase: SAVERM_2578, SAVERM_2708; beta-glucosidase: bglC1, bglC2, bglC3.
- Propan-2-ol <=> Acetone. Propan-2-ol + NAD+ <=> Acetone + NADH + H+ (R10703, EC 1.1.1.-). Catalysed by alcohol dehydrogenase: SAVERM_1272; NAD+-dependent secondary alcohol dehydrogenase Adh1: adhA3 (SAVERM_1393).
- (S)-2-Aminobutanoate <=> 2-Oxobutanoate. (S)-2-Aminobutanoate + 2-Oxoglutarate <=> 2-Oxobutanoate + L-Glutamate (R10991, EC 2.6.1.42). Catalysed by branched-chain amino acid aminotransferase: ilvE, SAVERM_6804, ilvE2.
- (S)-2-Aminobutanoate <=> gamma-L-Glutamyl-L-2-aminobutyrate. ATP + L-Glutamate + (S)-2-Aminobutanoate <=> ADP + Orthophosphate + gamma-L-Glutamyl-L-2-aminobutyrate (R10993, EC 6.3.2.2). Catalysed by glutamate---cysteine ligase: egtA.
- Bilirubin <=> Biliverdin. Bilirubin + Oxidised coenzyme F420-(gamma-Glu)n <=> Biliverdin + Reduced coenzyme F420-(gamma-Glu)n (R12481, EC 1.3.98.-). Catalysed by F420H(2)-dependent biliverdin reductase: SAVERM_4513, SAVERM_4780.
- Daidzin <=> Daidzein. Daidzin + H2O <=> Daidzein + beta-D-Glucose (R13051, EC 3.2.1.21). Catalysed by beta-glucosidase: SAVERM_2578, SAVERM_2708; beta-glucosidase: bglC1, bglC2, bglC3.
- Acyl-[acyl-carrier protein] + Malonyl-[acyl-carrier protein] <=> 3-Oxoacyl-[acyl-carrier protein] + CO2 + Acyl-carrier protein (R02768, EC 2.3.1.179). Catalysed by 3-oxoacyl-[acyl-carrier-protein] synthase II: fabB2, pks8-6, pks8-8, fabB1.
- 1,3,4,6-Tetrachloro-1,4-cyclohexadiene + H2O <=> 2,4,5-Trichloro-2,5-cyclohexadiene-1-ol + Hydrochloric acid (R05369, EC 3.8.1.5). Catalysed by haloalkane dehalogenase: SAVERM_4779.
- 2,4,5-Trichloro-2,5-cyclohexadiene-1-ol + H2O <=> 2,5-Dichloro-2,5-cyclohexadiene-1,4-diol + Hydrochloric acid (R05370, EC 3.8.1.5). Catalysed by haloalkane dehalogenase: SAVERM_4779.

Other genes on the map:
- fadS3 (SAVERM_3567): putative fatty acid desaturase [K00507; EC 1.14.19.1]
- atpB (SAVERM_2887): putative F-type proton-transporting ATPase a chain [K02108]
- atpF (SAVERM_2885): putative F-type proton-transporting ATPase b chain [K02109]
- atpE (SAVERM_2886): putative F-type proton-transporting ATPase c chain [K02110]
- atpA (SAVERM_2883): putative F-type proton-transporting ATPase alpha chain [K02111; EC 7.1.2.2, 7.2.2.1]
- atpD (SAVERM_2881): putative F-type proton-transporting ATPase beta chain [K02112; EC 7.1.2.2, 7.2.2.1]
- atpH (SAVERM_2884): putative F-type proton-transporting ATPase delta chain [K02113]
- atpC (SAVERM_2880): putative F-type proton-transporting ATPase epsilon chain [K02114]
- atpG (SAVERM_2882): putative F-type proton-transporting ATPase gamma chain [K02115]
- ctaD1 (SAVERM_6048): putative cytochrome c oxidase subunit I (complex IV) [K02274; EC 7.1.1.9]
- ctaD2 (SAVERM_6537): putative cytochrome c oxidase subunit I (complex IV) [K02274; EC 7.1.1.9]
- ctaC (SAVERM_6047): putative cytochrome c oxidase subunit II (complex IV) [K02275; EC 7.1.1.9]
- ctaE (SAVERM_6052): putative cytochrome c oxidase subunit III (complex IV) [K02276; EC 7.1.1.9]
- gamA (SAVERM_3018): putative glucosamine-6-phosphate isomerase [K02564; EC 3.5.99.6]
- ftsI (SAVERM_6116): putative cell division protein FtsI/penicillin-binding protein [K03587; EC 3.4.16.4]
- ndh1 (SAVERM_1892): putative NADH dehydrogenase (complex I) [K03885; EC 1.6.5.9]
- ndh2 (SAVERM_3529): putative NADH dehydrogenase (complex I) [K03885; EC 1.6.5.9]
- ndh3 (SAVERM_4109): putative NADH dehydrogenase (complex I) [K03885; EC 1.6.5.9]
- SAVERM_425: putative oxidoreductase [K03885; EC 1.6.5.9]
- qcrC (SAVERM_6053): putative cytochrome c heme-binding subunit [K03889; EC 7.1.1.8]
- qcrA (SAVERM_6054): putative ubiquinol-cytochrome c reductase iron-sulphur 'Rieske' subunit [K03890; EC 7.1.1.8]
- qcrB (SAVERM_6055): putative cytochrome b subunit [K03891; EC 7.1.1.8]
- pbp1 (SAVERM_2952): putative penicillin-binding protein, secreted [K05364]
- pbp6 (SAVERM_4339): putative penicillin-binding protein, secreted [K05364]
- pbp11 (SAVERM_6387): putative penicillin-binding protein, secreted [K05364]
- pbp2 (SAVERM_3225): putative penicillin-binding protein [K05366; EC 2.4.99.28, 3.4.16.4]
- pbp10 (SAVERM_5458): putative penicillin-binding protein [K05515; EC 3.4.16.4]
- dacA (SAVERM_1311): putative D-alanyl-D-alanine carboxypeptidase [K07258; EC 3.4.16.4]
- dacB (SAVERM_3413): putative D-alanyl-D-alanine carboxypeptidase [K07258; EC 3.4.16.4]
- dacC (SAVERM_3781): putative D-alanyl-D-alanine carboxypeptidase [K07258; EC 3.4.16.4]
- dacD (SAVERM_4379): putative D-alanyl-D-alanine carboxypeptidase [K07258; EC 3.4.16.4]
- dacF (SAVERM_5913): putative D-alanyl-D-alanine carboxypeptidase [K07258; EC 3.4.16.4]
- dacE (SAVERM_4662): putative D-alanyl-D-alanine carboxypeptidase [K07259; EC 3.4.16.4, 3.4.21.-]
- SAVERM_5089: hypothetical protein [K14340; EC 2.4.1.-]
- SAVERM_3474: hypothetical protein [K16937; EC 1.8.5.2]
- SAVERM_3826: hypothetical protein [K16937; EC 1.8.5.2]
- phoC (SAVERM_5971): phosphatidylinositol-3-phosphatase [K21302; EC 3.1.3.64]
- SAVERM_6049: putative integral membrane protein [K27109; EC 7.1.1.9]

The pathway described above: Metabolic pathways - Streptomyces avermitilis
KEGG pathway sma01100

Modules complete in this genome:
- Valine/isoleucine biosynthesis, pyruvate => valine / 2-oxobutanoate => isoleucine (M00019)
- Serine biosynthesis, glycerate-3P => serine (M00020)
- GABA (gamma-Aminobutyrate) shunt (M00027)
- C10-C20 isoprenoid biosynthesis, bacteria (M00364)
- C10-C20 isoprenoid biosynthesis, archaea (M00365)
- Histidine biosynthesis, PRPP => histidine (M00026)
- Ornithine biosynthesis, glutamate => ornithine (M00028)
- Methionine degradation (M00035)
- De novo purine biosynthesis, PRPP + glutamine => IMP (M00048)
- Adenine ribonucleotide biosynthesis, IMP => ADP,ATP (M00049)
- Guanine ribonucleotide biosynthesis, IMP => GDP,GTP (M00050)
- Pyrimidine ribonucleotide biosynthesis, UMP => UDP/UTP,CDP/CTP (M00052)
- Ectoine biosynthesis, aspartate => ectoine (M00033)
- Deoxyribonucleotide biosynthesis, ADP/GDP/CDP/UDP => dATP/dGTP/dCTP/dUTP (M00053)
- beta-Oxidation, acyl-CoA synthesis (M00086)
- Cysteine biosynthesis, homocysteine + serine => cysteine (M00338)
- NADH:quinone oxidoreductase, prokaryotes (M00144)
- Succinate dehydrogenase, prokaryotes (M00149)
- Citrate cycle, first carbon oxidation, oxaloacetate => 2-oxoglutarate (M00010)
- Citrate cycle, second carbon oxidation, 2-oxoglutarate => oxaloacetate (M00011)
- Glyoxylate cycle (M00012)
- Glycolysis, core module involving three-carbon compounds (M00002)
- Gluconeogenesis, oxaloacetate => fructose-6P (M00003)
- Pentose phosphate pathway (Pentose phosphate cycle) (M00004)
- PRPP biosynthesis, ribose-5P => PRPP (M00005)
- Pentose phosphate pathway, oxidative phase, glucose-6P => ribulose-5P (M00006)
- Glycolysis (Embden-Meyerhof pathway), glucose => pyruvate (M00001)
- NAD biosynthesis, aspartate => quinolinate => NAD (M00115)
- Pantothenate biosynthesis, valine/L-aspartate => pantothenate (M00119)
- Pentose phosphate pathway, non-oxidative phase, fructose-6P => ribose-5P (M00007)
- Citrate cycle (TCA cycle, Krebs cycle) (M00009)
- Proline biosynthesis, glutamate => proline (M00015)
- Lysine biosynthesis, succinyl-DAP pathway, aspartate => lysine (M00016)
- Threonine biosynthesis, aspartate => homoserine => threonine (M00018)
- Coenzyme A biosynthesis, pantothenate => CoA (M00120)
- Cobalamin biosynthesis, cobyrinate a,c-diamide => cobalamin (M00122)
- Biotin biosynthesis, pimeloyl-ACP/CoA => biotin (M00123)
- C5 isoprenoid biosynthesis, non-mevalonate pathway (M00096)
- Lycopene biosynthesis, geranylgeranyl-PP => lycopene (M00097)
- Propanoyl-CoA metabolism, propanoyl-CoA => succinyl-CoA (M00741)
- Assimilatory sulfate reduction, sulfate => H2S (M00176)
- Type II polyketide backbone biosynthesis, acyl-CoA + malonyl-CoA => polyketide (M00778)
- Purine degradation, xanthine => urea (M00546)
- Cytochrome bc1 complex respiratory unit (M00151)
- Cytochrome c oxidase, prokaryotes (M00155)
- UDP-Glc biosynthesis, Glc => UDP-Glc (M00549)
- Betaine biosynthesis, choline => betaine (M00555)
- Glycine cleavage system (M00621)
- Galactose degradation, Leloir pathway, galactose => alpha-D-glucose-1P (M00632)
- UDP-Gal biosynthesis, Gal => UDP-Gal (M00554)
- Isoleucine biosynthesis, threonine => 2-oxobutanoate => isoleucine (M00570)
- F-type ATPase, prokaryotes and chloroplasts (M00157)
- Phosphate acetyltransferase-acetate kinase pathway, acetyl-CoA => acetate (M00579)
- Leucine biosynthesis, 2-oxoisovalerate => 2-oxoisocaproate (M00432)
- Fatty acid biosynthesis, elongation (M00083)
- Avermectin biosynthesis, 2-methylbutanoyl-CoA/isobutyryl-CoA => 6,8a-Seco-6,8a-deoxy-5-oxoavermectin 1a/1b aglycone => avermectin A1a/B1a/A1b/B1b (M00777)
- CAM (Crassulacean acid metabolism), dark (M00168)
- Pyruvate oxidation, pyruvate => acetyl-CoA (M00307)
- beta-Oxidation (M00087)
- Phosphatidylethanolamine (PE) biosynthesis, PA => PS => PE (M00093)
- Arginine biosynthesis, ornithine => arginine (M00844)
- Siroheme biosynthesis, glutamyl-tRNA => siroheme (M00846)
- dTDP-L-oleandrose biosynthesis (M00799)
- Kanosamine biosynthesis, glucose-6P => kanosamine (M00877)
- Lipoic acid biosynthesis, plants and bacteria, octanoyl-ACP => dihydrolipoyl-E2/H (M00881)
- Pyrimidine deoxyribonucleotide biosynthesis, UDP => dTTP (M00938)
- Proline degradation, proline => glutamate (M00970)
- Proline metabolism (M00972)
- Heme biosynthesis, bacteria, glutamyl-tRNA => coproporphyrin III => heme (M00926)
- UDP-GlcNAc biosynthesis, prokaryotes, Fru-6P => UDP-GlcNAc (M00909)
- Adenine ribonucleotide degradation, AMP => Urate (M00958)
- Pyridoxal phosphate biosynthesis, R5P + glyceraldehyde-3P + glutamine => pyridoxal-P (M00916)
- Menaquinone biosynthesis, futalosine pathway (M00930)
- UDP-MurNAc biosynthesis, Fru-6P => UDP-MurNAc (M00995)
- Ornithine-ammonia cycle (M00978)
- GDP-Man biosynthesis, Fru-6P => GDP-Man (M01000)
